One subsystem of sc_annotated_hierarchical (weilandtd/flux-transfomer), a genome-scale metabolic model of an organism or community that the file does not name: 8 reactions.
The model file names no subsystems; reactions are grouped by the subsystem or pathway that their identifiers have in BiGG, VMH, KEGG or MetaCyc, so a group may be only a fragment of its pathway.

1. 6-phosphogluconolactonase, EC 3.1.1.31
   6-O-phosphono-D-glucono-1,5-lactone + H2O -> 6-phospho-D-gluconate + H+  (cytosol)

2. Phosphogluconate dehydrogenase, EC 1.1.1.351, 1.1.1.44
   6-phospho-D-gluconate + NADP(+) -> CO2 + NADPH + D-ribulose 5-phosphate  (cytosol)

3. Ribulose 5-phosphate 3-epimerase, EC 5.1.3.1
   D-ribulose 5-phosphate <-> D-xylulose 5-phosphate  (cytosol)

4. Ribose-5-phosphate isomerase, EC 5.3.1.6
   D-ribulose 5-phosphate <-> ribose-5-phosphate  (cytosol)

5. Sedoheptulose 1,7-bisphosphate D-glyceraldehyde-3-phosphate-lyase, EC 4.1.2, 4.1.2.13
   sedoheptulose 1,7-bisphosphate <-> dihydroxyacetone phosphate + D-erythrose 4-phosphate  (cytosol)

6. Transaldolase, EC 2.2.1.2
   glyceraldehyde 3-phosphate + sedoheptulose 7-phosphate <-> D-erythrose 4-phosphate + D-fructose 6-phosphate  (cytosol)

7. Phosphofructokinase (s7p), EC 2.7.1, 2.7.1.11
   ATP + sedoheptulose 7-phosphate -> ADP + H+ + sedoheptulose 1,7-bisphosphate  (cytosol)

8. Sedoheptulose-bisphosphatase, EC 3.1.3.11, 3.1.3.37
   H2O + sedoheptulose 1,7-bisphosphate -> phosphate + sedoheptulose 7-phosphate  (cytosol)

Subsystem: Pentose phosphate pathway